A KEGG organism pathway
Organism: Candidatus Hepatoplasma scabrum (Prokaryotes > Bacteria > Mycoplasmatota > Hepatoplasma)
Derived from the reference map by orthology, which does not show that the pathway is active here.

Reaction sequence 1:
1. alpha-D-Glucose <=> alpha-D-Glucose 6-phosphate. ATP + alpha-D-Glucose <=> ADP + alpha-D-Glucose 6-phosphate (R01786, EC 2.7.1.2). Catalysed by glucokinase: glcK (HPPSJP_4850).
2. alpha-D-Glucose 6-phosphate <=> D-Fructose 6-phosphate (R13199, EC 5.3.1.9). Catalysed by glucose-6-phosphate isomerase: pgi (HPPSJP_4450).
3. D-Fructose 6-phosphate <=> D-Fructose 1,6-bisphosphate. ATP + D-Fructose 6-phosphate <=> ADP + D-Fructose 1,6-bisphosphate (R00756, EC 2.7.1.11). Catalysed by 6-phosphofructokinase 1: pfkA (HPPSJP_4760).
4. D-Fructose 1,6-bisphosphate <=> Glycerone phosphate + D-Glyceraldehyde 3-phosphate (R01068, EC 4.1.2.13). Catalysed by fructose-bisphosphate aldolase, class II: HPPSJP_4790.
5. Glycerone phosphate <=> D-Glyceraldehyde 3-phosphate. D-Glyceraldehyde 3-phosphate <=> Glycerone phosphate (R01015, EC 5.3.1.1). Catalysed by triosephosphate isomerase (TIM): tpiA (HPPSJP_3420).
6. D-Glyceraldehyde 3-phosphate <=> 3-Phospho-D-glyceroyl phosphate. D-Glyceraldehyde 3-phosphate + Orthophosphate + NAD+ <=> 3-Phospho-D-glyceroyl phosphate + NADH + H+ (R01061, EC 1.2.1.12). Catalysed by glyceraldehyde 3-phosphate dehydrogenase (phosphorylating): gapA (HPPSJP_3440).
7. 3-Phospho-D-glyceroyl phosphate <=> 3-Phospho-D-glycerate. ATP + 3-Phospho-D-glycerate <=> ADP + 3-Phospho-D-glyceroyl phosphate (R01512, EC 2.7.2.3). Catalysed by phosphoglycerate kinase: pgk (HPPSJP_3430).
8. 3-Phospho-D-glycerate <=> 2-Phospho-D-glycerate. 2-Phospho-D-glycerate <=> 3-Phospho-D-glycerate (R01518, EC 5.4.2.12). Catalysed by 2,3-bisphosphoglycerate-independent phosphoglycerate mutase: gpmI (HPPSJP_3800).
9. 2-Phospho-D-glycerate <=> Phosphoenolpyruvate. 2-Phospho-D-glycerate <=> Phosphoenolpyruvate + H2O (R00658, EC 4.2.1.11). Catalysed by enolase 1/2/3: eno (HPPSJP_4770).
10. Phosphoenolpyruvate <=> Pyruvate. ATP + Pyruvate <=> ADP + Phosphoenolpyruvate (R00200, EC 2.7.1.40). Catalysed by pyruvate kinase: HPPSJP_4750.

Reaction sequence 2:
1. alpha-D-Glucose <=> alpha-D-Glucose 6-phosphate. Reaction R01786 (glcK), as in step 1 of reaction sequence 1.
2. alpha-D-Glucose 6-phosphate <=> D-Glucose 1-phosphate. D-Glucose 1-phosphate <=> alpha-D-Glucose 6-phosphate (R00959, EC 5.4.2.2). Catalysed by phosphoglucomutase: pgm (HPPSJP_5110).
3. D-Glucose 1-phosphate <=> UDP-glucose. UTP + D-Glucose 1-phosphate <=> Diphosphate + UDP-glucose (R00289, EC 2.7.7.9). Catalysed by UTP--glucose-1-phosphate uridylyltransferase: gtaB1 (HPPSJP_0390).

Reaction sequence 3:
1. Acetyl-CoA <=> Acetyl phosphate. Acetyl-CoA + Orthophosphate <=> CoA + Acetyl phosphate (R00230, EC 2.3.1.8). Catalysed by phosphate acetyltransferase: eutD (HPPSJP_3280).
2. Acetyl phosphate <=> Acetate. ATP + Acetate <=> ADP + Acetyl phosphate (R00315, EC 2.7.2.1). Catalysed by acetate kinase: ackA (HPPSJP_3290).

Reaction sequence 4 (genes listed for only part of it):
1. ADP <=> dADP. dADP + Thioredoxin disulfide + H2O <=> Thioredoxin + ADP (R02017, EC 1.17.4.1). Catalysed by ribonucleoside-diphosphate reductase alpha chain: HPPSJP_2830; ribonucleoside-diphosphate reductase beta chain: nrdF (HPPSJP_2820).
2. dADP <=> dATP. Reaction R01137. No gene is listed for this step.
3. New starting compound: GDP <=> dGDP. dGDP + Thioredoxin disulfide + H2O <=> GDP + Thioredoxin (R02019, EC 1.17.4.1). Catalysed by ribonucleoside-diphosphate reductase alpha chain: HPPSJP_2830; ribonucleoside-diphosphate reductase beta chain: nrdF.
4. dGDP <=> dGTP. Reaction R01857. No gene is listed for this step.
5. New starting compound: CDP <=> dCDP. dCDP + Thioredoxin disulfide + H2O <=> Thioredoxin + CDP (R02024, EC 1.17.4.1). Catalysed by ribonucleoside-diphosphate reductase alpha chain: HPPSJP_2830; ribonucleoside-diphosphate reductase beta chain: nrdF.
6. dCDP <=> dCTP. Reaction R02326. No gene is listed for this step.
7. New starting compound: UDP <=> dUDP. dUDP + Thioredoxin disulfide + H2O <=> Thioredoxin + UDP (R02018, EC 1.17.4.1). Catalysed by ribonucleoside-diphosphate reductase alpha chain: HPPSJP_2830; ribonucleoside-diphosphate reductase beta chain: nrdF.
8. dUDP <=> dUTP. Reaction R02331. No gene is listed for this step.

Reaction sequence 5 (genes listed for only part of it):
1. IMP <=> N6-(1,2-Dicarboxyethyl)-AMP. GTP + IMP + L-Aspartate <=> GDP + Orthophosphate + N6-(1,2-Dicarboxyethyl)-AMP (R01135, EC 6.3.4.4). Catalysed by adenylosuccinate synthase: purA (HPPSJP_1860).
2. N6-(1,2-Dicarboxyethyl)-AMP <=> AMP. N6-(1,2-Dicarboxyethyl)-AMP <=> Fumarate + AMP (R01083, EC 4.3.2.2). Catalysed by adenylosuccinate lyase: purB (HPPSJP_1850).
3. AMP <=> ADP. ATP + AMP <=> 2 ADP (R00127, EC 2.7.4.3). Catalysed by adenylate kinase: adk (HPPSJP_2950).
4. ADP <=> ATP. Reaction R00331. No gene is listed for this step.

Reaction sequence 6 (genes listed for only part of it):
1. UMP <=> UDP. ATP + UMP <=> ADP + UDP (R00158, EC 2.7.4.22). Catalysed by uridylate kinase: pyrH (HPPSJP_1590).
2. UDP <=> UTP. Reaction R00156. No gene is listed for this step.
3. UTP <=> CTP. ATP + UTP + Ammonia <=> ADP + Orthophosphate + CTP (R00571, EC 6.3.4.2). Catalysed by CTP synthase: pyrG (HPPSJP_5210). Alternatively: ATP + UTP + L-Glutamine + H2O <=> ADP + Orthophosphate + CTP + L-Glutamate (R00573, EC 6.3.4.2). Catalysed by CTP synthase: pyrG.
4. CTP <=> CDP. Reaction R00570. No gene is listed for this step.

Reaction sequence 7 (genes listed for only part of it):
1. Tetrahydrofolate <=> 5,10-Methylenetetrahydrofolate. 5,10-Methylenetetrahydrofolate + Glycine + H2O <=> Tetrahydrofolate + L-Serine (R00945, EC 2.1.2.1). Catalysed by glycine hydroxymethyltransferase: glyA (HPPSJP_1140).
2. 5,10-Methylenetetrahydrofolate <=> 5,10-Methenyltetrahydrofolate. 5,10-Methylenetetrahydrofolate + NADP+ <=> 5,10-Methenyltetrahydrofolate + NADPH (R01220, EC 1.5.1.5). Catalysed by methylenetetrahydrofolate dehydrogenase (NADP+) / methenyltetrahydrofolate cyclohydrolase: folD (HPPSJP_0550).
3. 5,10-Methenyltetrahydrofolate <=> 10-Formyltetrahydrofolate. 5,10-Methenyltetrahydrofolate + H2O <=> 10-Formyltetrahydrofolate + H+ (R01655, EC 3.5.4.9). Catalysed by methylenetetrahydrofolate dehydrogenase (NADP+) / methenyltetrahydrofolate cyclohydrolase: folD.
4. 10-Formyltetrahydrofolate <=> Tetrahydrofolate. Reaction R00943. No gene is listed for this step.

Reaction sequence 8 (genes listed for only part of it):
1. UDP <=> dUDP. Reaction R02018 (HPPSJP_2830, nrdF), as in step 7 of reaction sequence 4.
2. dUDP <=> dUTP. Reaction R02331. No gene is listed for this step.
3. dUTP <=> dUMP. Reaction R02100. No gene is listed for this step.
4. dUMP <=> dTMP. dUMP + 5,10-Methylenetetrahydrofolate <=> Dihydrofolate + dTMP (R02101, EC 2.1.1.45). Catalysed by thymidylate synthase: thyA (HPPSJP_1090).
5. dTMP <=> dTDP. ATP + dTMP <=> ADP + dTDP (R02094, EC 2.7.4.9). Catalysed by dTMP kinase: tmk (HPPSJP_5340).
6. dTDP <=> dTTP. Reaction R02093. No gene is listed for this step.

Reaction sequence 9 (genes listed for only part of it):
1. L-Methionine <=> S-Adenosyl-L-methionine. Orthophosphate + Diphosphate + S-Adenosyl-L-methionine <=> ATP + L-Methionine + H2O (R00177, EC 2.5.1.6). Catalysed by S-adenosylmethionine synthetase: metK (HPPSJP_4730).
2. S-Adenosyl-L-methionine <=> S-Adenosyl-L-homocysteine. S-Adenosyl-L-methionine + DNA cytosine <=> S-Adenosyl-L-homocysteine + 5-Methylcytosine in DNA (R04858, EC 2.1.1.37). Catalysed by DNA (cytosine-5)-methyltransferase 1: HPPSJP_3480.
3. S-Adenosyl-L-homocysteine <=> L-Homocysteine. Reaction R00192. No gene is listed for this step.
4. L-Serine + L-Homocysteine <=> L-Cystathionine. Reaction R01290. No gene is listed for this step.

Further reactions:
* D-Erythrose 4-phosphate + Glycerone phosphate <=> Sedoheptulose 1,7-bisphosphate. Sedoheptulose 1,7-bisphosphate <=> Glycerone phosphate + D-Erythrose 4-phosphate (R01829, EC 4.1.2.13). Catalysed by fructose-bisphosphate aldolase, class II: HPPSJP_4790.
* Dihydrofolate <=> Tetrahydrofolate. Tetrahydrofolate + NAD+ <=> Dihydrofolate + NADH + H+ (R00936, EC 1.5.1.3). Catalysed by dihydrofolate reductase: folA (HPPSJP_1100).
* Dihydrofolate <=> Tetrahydrofolate. Tetrahydrofolate + NADP+ <=> Dihydrofolate + NADPH + H+ (R00939, EC 1.5.1.3). Catalysed by dihydrofolate reductase: folA.
* 1-(5'-Phosphoribosyl)-5-amino-4-(N-succinocarboxamide)-imidazole <=> 1-(5'-Phosphoribosyl)-5-amino-4-imidazolecarboxamide. 1-(5'-Phosphoribosyl)-5-amino-4-(N-succinocarboxamide)-imidazole <=> Fumarate + 1-(5'-Phosphoribosyl)-5-amino-4-imidazolecarboxamide (R04559, EC 4.3.2.2). Catalysed by adenylosuccinate lyase: purB.
* alpha-D-Glucose 6-phosphate <=> beta-D-Glucose 6-phosphate (R02739, EC 5.3.1.9). Catalysed by glucose-6-phosphate isomerase: pgi.
* L-Glutamate <=> L-Glutamyl-tRNA(Glu). tRNA(Glu) + L-Glutamate + ATP <=> L-Glutamyl-tRNA(Glu) + Diphosphate + AMP (R05578, EC 6.1.1.24). Catalysed by nondiscriminating glutamyl-tRNA synthetase: gltX (HPPSJP_4830).
* Glycine <=> Ammonia. Glycine + Tetrahydrofolate + NAD+ <=> 5,10-Methylenetetrahydrofolate + Ammonia + CO2 + NADH + H+ (R01221, EC 1.4.1.27). Catalysed by dihydrolipoyl dehydrogenase: acoL (HPPSJP_3260).
* Uridine <=> alpha-D-Ribose 1-phosphate. Uridine + Orthophosphate <=> Uracil + alpha-D-Ribose 1-phosphate (R01876, EC 2.4.2.2). Catalysed by pyrimidine-nucleoside phosphorylase: pdp (HPPSJP_1740).
* Guanosine <=> alpha-D-Ribose 1-phosphate. Guanosine + Orthophosphate <=> Guanine + alpha-D-Ribose 1-phosphate (R02147, EC 2.4.2.1). Catalysed by purine-nucleoside phosphorylase: deoD (HPPSJP_0300).
* 5-Amino-6-(5'-phospho-D-ribitylamino)uracil <=> 5-Amino-6-(1-D-ribitylamino)uracil. 5-Amino-6-(5'-phospho-D-ribitylamino)uracil + H2O <=> 5-Amino-6-(1-D-ribitylamino)uracil + Orthophosphate (R07280, EC 3.1.3.104). Catalysed by 5-amino-6-(5-phospho-D-ribitylamino)uracil phosphatase: HPPSJP_2200, HPPSJP_2340.
* Riboflavin <=> FMN. ATP + Riboflavin <=> ADP + FMN (R00549, EC 2.7.1.26). Catalysed by riboflavin kinase / FMN adenylyltransferase: ribF (HPPSJP_1690).
* FMN <=> FAD. ATP + FMN <=> Diphosphate + FAD (R00161, EC 2.7.7.2). Catalysed by riboflavin kinase / FMN adenylyltransferase: ribF.
* Adenylyl-[sulfur-carrier protein] <=> Thiocarboxy-[sulfur-carrier protein]. [Enzyme]-S-sulfanylcysteine + Adenylyl-[sulfur-carrier protein] + Reduced acceptor <=> AMP + Thiocarboxy-[sulfur-carrier protein] + [Enzyme]-cysteine + Acceptor (R07461, EC 2.8.1.4). Catalysed by tRNA uracil 4-sulfurtransferase: thiI (HPPSJP_4020).
* Nicotinate D-ribonucleotide <=> Deamino-NAD+. ATP + Nicotinate D-ribonucleotide <=> Diphosphate + Deamino-NAD+ (R03005, EC 2.7.7.18). Catalysed by nicotinate-nucleotide adenylyltransferase: HPPSJP_4230.
* Deamino-NAD+ <=> NAD+. ATP + Deamino-NAD+ + Ammonia <=> AMP + Diphosphate + NAD+ (R00189, EC 6.3.1.5). Catalysed by NAD+ synthase: nadE (HPPSJP_2640).
* 4-Methyl-2-oxopentanoate + Thiamin diphosphate <=> 3-Methyl-1-hydroxybutyl-ThPP + CO2 (R07601, EC 1.2.4.4). Catalysed by 2-oxoisovalerate dehydrogenase E1 component: HPPSJP_3250.
* 3-Methyl-1-hydroxybutyl-ThPP + Enzyme N6-(lipoyl)lysine <=> [Dihydrolipoyllysine-residue (2-methylpropanoyl)transferase] S-(3-methylbutanoyl)dihydrolipoyllysine + Thiamin diphosphate (R07602, EC 1.2.4.4). Catalysed by 2-oxoisovalerate dehydrogenase E1 component: HPPSJP_3250.
* Enzyme N6-(dihydrolipoyl)lysine <=> Enzyme N6-(lipoyl)lysine. Enzyme N6-(dihydrolipoyl)lysine + NAD+ <=> Enzyme N6-(lipoyl)lysine + NADH + H+ (R07618, EC 1.8.1.4). Catalysed by dihydrolipoyl dehydrogenase: acoL.
* D-Fructose 6-phosphate <=> D-Mannose 6-phosphate. D-Mannose 6-phosphate <=> D-Fructose 6-phosphate (R00772, EC 5.3.1.8). Catalysed by mannose-6-phosphate isomerase: HPPSJP_1290.
* Anthraniloyl-CoA <=> 2-Methylquinolin-4-ol. Anthraniloyl-CoA + 2 Malonyl-CoA <=> 2-Methylquinolin-4-ol + 3 CO2 + 3 CoA (R12049, EC 2.3.1.-). Catalysed by acyl carrier protein: HPPSJP_0630.
* Pantetheine 4'-phosphate <=> Dephospho-CoA. ATP + Pantetheine 4'-phosphate <=> Diphosphate + Dephospho-CoA (R03035, EC 2.7.7.3). Catalysed by pantetheine-phosphate adenylyltransferase: coaD (HPPSJP_1930).
* D-Glyceraldehyde 3-phosphate <=> 3-Phospho-D-glycerate. D-Glyceraldehyde 3-phosphate + NADP+ + H2O <=> 3-Phospho-D-glycerate + NADPH + H+ (R01058, EC 1.2.1.9). Catalysed by glyceraldehyde-3-phosphate dehydrogenase (NADP+): HPPSJP_2190.
* Inosine <=> Hypoxanthine. Inosine + Orthophosphate <=> Hypoxanthine + alpha-D-Ribose 1-phosphate (R01863, EC 2.4.2.1). Catalysed by purine-nucleoside phosphorylase: deoD.
* Thiamin monophosphate <=> Thiamine. Thiamin monophosphate + H2O <=> Thiamine + Orthophosphate (R02135, EC 3.1.3.100). Catalysed by ribosome biogenesis GTPase / thiamine phosphate phosphatase: rsgA (HPPSJP_1700).
* Thiamine <=> Thiamin diphosphate. ATP + Thiamine <=> AMP + Thiamin diphosphate (R00619, EC 2.7.6.2). Catalysed by thiamine pyrophosphokinase: HPPSJP_3300.
* Carbamoyl phosphate <=> L-Citrulline. Carbamoyl phosphate + L-Ornithine <=> Orthophosphate + L-Citrulline (R01398, EC 2.1.3.3). Catalysed by ornithine carbamoyltransferase: arcB (HPPSJP_2140).
* Dephospho-CoA <=> CoA. ATP + Dephospho-CoA <=> ADP + CoA (R00130, EC 2.7.1.24). Catalysed by dephospho-CoA kinase: HPPSJP_4290.
* GMP <=> GDP. ATP + GMP <=> ADP + GDP (R00332, EC 2.7.4.8). Catalysed by guanylate kinase: gmk (HPPSJP_1940).
* Dihydrolipoylprotein <=> Lipoylprotein. Dihydrolipoylprotein + NAD+ <=> Lipoylprotein + NADH + H+ (R03815, EC 1.8.1.4). Catalysed by dihydrolipoyl dehydrogenase: acoL.
* UDP-alpha-D-galactose <=> UDP-glucose. UDP-glucose <=> UDP-alpha-D-galactose (R00291, EC 5.1.3.2). Catalysed by UDP-glucose 4-epimerase: HPPSJP_3500.
* 1-Acyl-sn-glycerol 3-phosphate <=> Phosphatidate. Phosphatidate + CoA <=> 1-Acyl-sn-glycerol 3-phosphate + Acyl-CoA (R02241, EC 2.3.1.51). Catalysed by 1-acyl-sn-glycerol-3-phosphate acyltransferase: HPPSJP_1730.
* D-Glucose 1-phosphate <=> D-Glucose 6-phosphate (R08639, EC 5.4.2.2). Catalysed by phosphoglucomutase: pgm.
* D-Ribose 5-phosphate <=> 5-Phospho-alpha-D-ribose 1-diphosphate. ATP + D-Ribose 5-phosphate <=> AMP + 5-Phospho-alpha-D-ribose 1-diphosphate (R01049, EC 2.7.6.1). Catalysed by ribose-phosphate pyrophosphokinase: prs (HPPSJP_0090).
* 2-Oxoadipate <=> Glutaryl-CoA. 2-Oxoadipate + CoA + NAD+ <=> Glutaryl-CoA + CO2 + NADH + H+ (R01933, EC 1.2.1.-). Catalysed by dihydrolipoyl dehydrogenase: acoL.
* Octanoic acid <=> [Lipoyl-carrier protein E2]-N6-octanoyl-L-lysine. ATP + Octanoic acid + Lipoyl-carrier protein E2 <=> [Lipoyl-carrier protein E2]-N6-octanoyl-L-lysine + AMP + Diphosphate (R12429, EC 6.3.1.20). Catalysed by lipoate---protein ligase: lplJ (HPPSJP_3240).
* CoA <=> Acyl-carrier protein. CoA + Apo-[acyl-carrier protein] <=> Adenosine 3',5'-bisphosphate + Acyl-carrier protein (R01625, EC 2.7.8.7). Catalysed by holo-[acyl-carrier protein] synthase: acpS (HPPSJP_1720).
* Propanoyl-CoA <=> Propanoyl phosphate. Propanoyl-CoA + Orthophosphate <=> Propanoyl phosphate + CoA (R00921, EC 2.3.1.8). Catalysed by phosphate acetyltransferase: eutD.
* Ammonia <=> Carbamoyl phosphate. ATP + Ammonia + HCO3- <=> ADP + Carbamoyl phosphate + H2O (R00150, EC 2.7.2.2). Catalysed by carbamate kinase: arcC (HPPSJP_2160).
* Pyruvate <=> Acetyl-CoA. Pyruvate + CoA + NAD+ <=> Acetyl-CoA + CO2 + NADH + H+ (R00209, EC 1.2.1.104). Catalysed by dihydrolipoyl dehydrogenase: acoL; pyruvate dehydrogenase E2 component (dihydrolipoyllysine-residue acetyltransferase): acoC (HPPSJP_3270).
* Pyruvate <=> (S)-Lactate. (S)-Lactate + NAD+ <=> Pyruvate + NADH + H+ (R00703, EC 1.1.1.27). Catalysed by L-lactate dehydrogenase: ldh (HPPSJP_4160).
* Phosphoenolpyruvate <=> Pyruvate. Nucleoside triphosphate + Pyruvate <=> NDP + Phosphoenolpyruvate (R02320, EC 2.7.1.40). Catalysed by pyruvate kinase: HPPSJP_4750.
* 2-Oxoglutarate <=> Succinyl-CoA. 2-Oxoglutarate + CoA + NAD+ <=> Succinyl-CoA + CO2 + NADH + H+ (R08549, EC 1.2.1.105). Catalysed by dihydrolipoyl dehydrogenase: acoL.
* GDP <=> GTP. GTP + Pyruvate <=> GDP + Phosphoenolpyruvate (R00430, EC 2.7.1.40). Catalysed by pyruvate kinase: HPPSJP_4750.
* Guanine <=> GMP. GMP + Diphosphate <=> Guanine + 5-Phospho-alpha-D-ribose 1-diphosphate (R01229, EC 2.4.2.8). Catalysed by hypoxanthine phosphoribosyltransferase: hprT (HPPSJP_0120).
* Xanthine <=> Xanthosine 5'-phosphate. Xanthosine 5'-phosphate + Diphosphate <=> Xanthine + 5-Phospho-alpha-D-ribose 1-diphosphate (R02142, EC 2.4.2.8). Catalysed by hypoxanthine phosphoribosyltransferase: hprT.
* Xanthosine <=> Xanthine. Xanthosine + Orthophosphate <=> Xanthine + alpha-D-Ribose 1-phosphate (R02297, EC 2.4.2.1). Catalysed by purine-nucleoside phosphorylase: deoD.
* Deoxyguanosine <=> Guanine. Deoxyguanosine + Orthophosphate <=> Guanine + 2-Deoxy-D-ribose 1-phosphate (R01969, EC 2.4.2.1). Catalysed by purine-nucleoside phosphorylase: deoD.
* Dihydrofolate <=> Folate. Dihydrofolate + NAD+ <=> Folate + NADH + H+ (R02235, EC 1.5.1.3). Catalysed by dihydrofolate reductase: folA.
* Folate <=> Tetrahydrofolate. Tetrahydrofolate + 2 NAD+ <=> Folate + 2 NADH + 2 H+ (R00937, EC 1.5.1.3). Catalysed by dihydrofolate reductase: folA.
* Tetrahydrofolate <=> 10-Formyltetrahydrofolate. L-Methionyl-tRNA + 10-Formyltetrahydrofolate <=> Tetrahydrofolate + N-Formylmethionyl-tRNA (R03940, EC 2.1.2.9). Catalysed by methionyl-tRNA formyltransferase: fmt (HPPSJP_3400).
* Folate <=> Tetrahydrofolate. Tetrahydrofolate + 2 NADP+ <=> Folate + 2 NADPH + 2 H+ (R00940, EC 1.5.1.3). Catalysed by dihydrofolate reductase: folA.
* Dihydrofolate <=> Folate. Dihydrofolate + NADP+ <=> Folate + NADPH + H+ (R02236, EC 1.5.1.3). Catalysed by dihydrofolate reductase: folA.
* Adenosine <=> Adenine. Adenosine + Orthophosphate <=> Adenine + alpha-D-Ribose 1-phosphate (R01561, EC 2.4.2.1). Catalysed by purine-nucleoside phosphorylase: deoD.
* dATP <=> dADP. dATP + Pyruvate <=> dADP + Phosphoenolpyruvate (R01138, EC 2.7.1.40). Catalysed by pyruvate kinase: HPPSJP_4750.
* dADP <=> dAMP. ATP + dAMP <=> ADP + dADP (R01547, EC 2.7.4.3). Catalysed by adenylate kinase: adk.
* Deoxyadenosine <=> Adenine. Deoxyadenosine + Orthophosphate <=> Adenine + 2-Deoxy-D-ribose 1-phosphate (R02557, EC 2.4.2.1). Catalysed by purine-nucleoside phosphorylase: deoD.
* dAMP <=> Deoxyadenosine. ATP + Deoxyadenosine <=> ADP + dAMP (R02089, EC 2.7.1.76). Catalysed by deoxyadenosine/deoxycytidine kinase: HPPSJP_4180, HPPSJP_4200.
* Hypoxanthine <=> Deoxyinosine. Deoxyinosine + Orthophosphate <=> Hypoxanthine + 2-Deoxy-D-ribose 1-phosphate (R02748, EC 2.4.2.1). Catalysed by purine-nucleoside phosphorylase: deoD.
* IMP <=> Hypoxanthine. IMP + Diphosphate <=> Hypoxanthine + 5-Phospho-alpha-D-ribose 1-diphosphate (R01132, EC 2.4.2.8). Catalysed by hypoxanthine phosphoribosyltransferase: hprT.
* 3-Methyl-2-oxobutanoic acid <=> [Dihydrolipoyllysine-residue (2-methylpropanoyl)transferase] S-(2-methylpropanoyl)dihydrolipoyllysine. 3-Methyl-2-oxobutanoic acid + Enzyme N6-(lipoyl)lysine <=> [Dihydrolipoyllysine-residue (2-methylpropanoyl)transferase] S-(2-methylpropanoyl)dihydrolipoyllysine + CO2 (R01701, EC 1.2.4.4). Catalysed by 2-oxoisovalerate dehydrogenase E1 component: HPPSJP_3250.
* 2-Oxobutanoate <=> 2-(alpha-Hydroxypropyl)thiamine diphosphate. 2-Oxobutanoate + Thiamin diphosphate <=> 2-(alpha-Hydroxypropyl)thiamine diphosphate + CO2 (R10996, EC 1.2.4.4). Catalysed by 2-oxoisovalerate dehydrogenase E1 component: HPPSJP_3250.
* 2-(alpha-Hydroxypropyl)thiamine diphosphate <=> Enzyme N6-(S-propyldihydrolipoyl)lysine. 2-(alpha-Hydroxypropyl)thiamine diphosphate + Enzyme N6-(lipoyl)lysine <=> Enzyme N6-(S-propyldihydrolipoyl)lysine + Thiamin diphosphate (R10997, EC 1.2.4.4). Catalysed by 2-oxoisovalerate dehydrogenase E1 component: HPPSJP_3250.
* (S)-3-Methyl-2-oxopentanoic acid <=> [Dihydrolipoyllysine-residue (2-methylpropanoyl)transferase] S-(2-methylbutanoyl)dihydrolipoyllysine. (S)-3-Methyl-2-oxopentanoic acid + Enzyme N6-(lipoyl)lysine <=> [Dihydrolipoyllysine-residue (2-methylpropanoyl)transferase] S-(2-methylbutanoyl)dihydrolipoyllysine + CO2 (R04225, EC 1.2.4.4). Catalysed by 2-oxoisovalerate dehydrogenase E1 component: HPPSJP_3250.
* D-Fructose 1-phosphate <=> Glycerone phosphate. D-Fructose 1-phosphate <=> Glycerone phosphate + D-Glyceraldehyde (R02568, EC 4.1.2.13). Catalysed by fructose-bisphosphate aldolase, class II: HPPSJP_4790.
* beta-D-Glucose <=> beta-D-Glucose 6-phosphate. ATP + beta-D-Glucose <=> ADP + beta-D-Glucose 6-phosphate (R01600, EC 2.7.1.2). Catalysed by glucokinase: glcK.
* alpha-D-Glucose 6-phosphate <=> alpha-D-Glucose. Protein N(pi)-phospho-L-histidine + D-Glucose <=> Protein histidine + alpha-D-Glucose 6-phosphate (R02738, EC 2.7.1.199). Catalysed by sugar PTS system EIIA component: HPPSJP_0340.
* Cytidine <=> Uridine. Cytidine + H2O <=> Uridine + Ammonia (R01878, EC 3.5.4.5). Catalysed by cytidine deaminase: HPPSJP_1060.
* Cytidine <=> Cytosine. Cytidine + Orthophosphate <=> Cytosine + alpha-D-Ribose 1-phosphate (R02296, EC 2.4.2.2). Catalysed by pyrimidine-nucleoside phosphorylase: pdp.
* CMP <=> Cytidine. ATP + Cytidine <=> ADP + CMP (R00513, EC 2.7.1.48). Catalysed by uridine kinase: HPPSJP_2730.
* CMP <=> Cytidine. UTP + Cytidine <=> UDP + CMP (R00516). Catalysed by uridine kinase: HPPSJP_2730.
* CMP <=> Cytidine. GTP + Cytidine <=> GDP + CMP (R00517, EC 2.7.1.48). Catalysed by uridine kinase: HPPSJP_2730.
* CMP <=> Cytidine. dATP + Cytidine <=> dADP + CMP (R01548). Catalysed by uridine kinase: HPPSJP_2730.
* CMP <=> Cytidine. dGTP + Cytidine <=> dGDP + CMP (R02091). Catalysed by uridine kinase: HPPSJP_2730.
* CMP <=> Cytidine. dCTP + Cytidine <=> dCDP + CMP (R02371). Catalysed by uridine kinase: HPPSJP_2730.
* CMP <=> Cytidine. dUTP + Cytidine <=> dUDP + CMP (R02372). Catalysed by uridine kinase: HPPSJP_2730.
* CDP <=> CMP. ATP + CMP <=> ADP + CDP (R00512, EC 2.7.4.25). Catalysed by CMP/dCMP kinase: cmk (HPPSJP_0840).
* dUDP <=> dUMP. ATP + dUMP <=> ADP + dUDP (R02098, EC 2.7.4.9). Catalysed by dTMP kinase: tmk.
* L-Serine <=> 5,10-Methylenetetrahydromethanopterin. L-Serine + 5,6,7,8-Tetrahydromethanopterin <=> 5,10-Methylenetetrahydromethanopterin + Glycine + H2O (R09099, EC 2.1.2.1). Catalysed by glycine hydroxymethyltransferase: glyA.
* alpha-D-Ribose 1-phosphate <=> D-Ribose 5-phosphate (R01057, EC 5.4.2.2). Catalysed by phosphoglucomutase: pgm.
* UMP <=> Uracil. UMP + Diphosphate <=> Uracil + 5-Phospho-alpha-D-ribose 1-diphosphate (R00966, EC 2.4.2.9). Catalysed by uracil phosphoribosyltransferase: upp (HPPSJP_1150).
* UMP <=> Uridine. UTP + Uridine <=> UDP + UMP (R00967). Catalysed by uridine kinase: HPPSJP_2730.
* UMP <=> Uridine. GTP + Uridine <=> GDP + UMP (R00968, EC 2.7.1.48). Catalysed by uridine kinase: HPPSJP_2730.
* UMP <=> Uridine. ITP + Uridine <=> IDP + UMP (R00970). Catalysed by uridine kinase: HPPSJP_2730.
* UMP <=> Uridine. dGTP + Uridine <=> dGDP + UMP (R01880). Catalysed by uridine kinase: HPPSJP_2730.
* UMP <=> Uridine. dTTP + Uridine <=> dTDP + UMP (R02097). Catalysed by uridine kinase: HPPSJP_2730.
* UMP <=> Uridine. dCTP + Uridine <=> dCDP + UMP (R02327). Catalysed by uridine kinase: HPPSJP_2730.
* UMP <=> Uridine. dUTP + Uridine <=> dUDP + UMP (R02332). Catalysed by uridine kinase: HPPSJP_2730.
* Thiamin diphosphate <=> Thiamin monophosphate. Thiamin diphosphate + H2O <=> Thiamin monophosphate + Orthophosphate (R00615, EC 3.6.1.-). Catalysed by ribosome biogenesis GTPase / thiamine phosphate phosphatase: rsgA.
* Thiamin diphosphate <=> Thiamin triphosphate. Thiamin diphosphate + ADP <=> Thiamin triphosphate + AMP (R11319, EC 2.7.4.3). Catalysed by adenylate kinase: adk.
* alpha,alpha'-Trehalose 6-phosphate <=> D-Glucose. H2O + alpha,alpha'-Trehalose 6-phosphate <=> D-Glucose + D-Glucose 6-phosphate (R00837, EC 3.2.1.93). Catalysed by trehalose-6-phosphate hydrolase: treA (HPPSJP_2460).
* Nicotinate D-ribonucleoside <=> Nicotinate. Nicotinate D-ribonucleoside + Orthophosphate <=> Nicotinate + alpha-D-Ribose 1-phosphate + H+ (R02295, EC 2.4.2.1). Catalysed by purine-nucleoside phosphorylase: deoD.
* dGDP <=> dGTP. dGTP + Pyruvate <=> dGDP + Phosphoenolpyruvate (R01858, EC 2.7.1.40). Catalysed by pyruvate kinase: HPPSJP_4750.
* dGDP <=> dGMP. ATP + dGMP <=> ADP + dGDP (R02090, EC 2.7.4.8). Catalysed by guanylate kinase: gmk.
* dCDP <=> dCMP. ATP + dCMP <=> ADP + dCDP (R01665, EC 2.7.4.25). Catalysed by CMP/dCMP kinase: cmk.
* Links Enzyme N6-(lipoyl)lysine + 4-Methyl-2-oxopentanoate and [Dihydrolipoyllysine-residue (2-methylpropanoyl)transferase] S-(3-methylbutanoyl)dihydrolipoyllysine. 4-Methyl-2-oxopentanoate + Enzyme N6-(lipoyl)lysine <=> [Dihydrolipoyllysine-residue (2-methylpropanoyl)transferase] S-(3-methylbutanoyl)dihydrolipoyllysine + CO2 (R01702, EC 1.2.4.4). Catalysed by 2-oxoisovalerate dehydrogenase E1 component: HPPSJP_3250.
* GDP-mannose <=> GDP-D-mannuronate. GDP-mannose + H2O + 2 NAD+ <=> GDP-D-mannuronate + 2 NADH + 2 H+ (R00880, EC 1.1.1.132). Catalysed by GDP-mannose 6-dehydrogenase: rkpK (HPPSJP_3770).
* L-Citrulline <=> L-Arginine. L-Arginine + H2O <=> L-Citrulline + Ammonia (R00552, EC 3.5.3.6). Catalysed by arginine deiminase: arcA (HPPSJP_2130).
* Thymine <=> Thymidine. Thymidine + Orthophosphate <=> Thymine + 2-Deoxy-D-ribose 1-phosphate (R01570, EC 2.4.2.2). Catalysed by pyrimidine-nucleoside phosphorylase: pdp.
* Thymidine <=> dTMP. ATP + Thymidine <=> ADP + dTMP (R01567, EC 2.7.1.21). Catalysed by thymidine kinase: tdk (HPPSJP_1080).
* Tetrahydrobiopterin <=> 7,8-Dihydrobiopterin. Tetrahydrobiopterin + NADP+ <=> 7,8-Dihydrobiopterin + NADPH + H+ (R11765, EC 1.5.1.3). Catalysed by dihydrofolate reductase: folA.
* Propanoate <=> Propanoyl phosphate. ATP + Propanoate <=> ADP + Propanoyl phosphate (R01353, EC 2.7.2.1). Catalysed by acetate kinase: ackA.
* D-Tagatose 6-phosphate <=> D-Tagatose 1,6-bisphosphate. D-Tagatose 6-phosphate + ATP <=> D-Tagatose 1,6-bisphosphate + ADP (R03236, EC 2.7.1.11). Catalysed by 6-phosphofructokinase 1: pfkA.
* D-Tagatose 1,6-bisphosphate <=> D-Glyceraldehyde 3-phosphate. D-Tagatose 1,6-bisphosphate <=> Glycerone phosphate + D-Glyceraldehyde 3-phosphate (R01069, EC 4.1.2.40). Catalysed by tagatose 1,6-diphosphate aldolase GatY/KbaY: HPPSJP_4890.
* D-Tagatose 6-phosphate <=> D-Tagatose 1,6-bisphosphate. CTP + D-Tagatose 6-phosphate <=> CDP + D-Tagatose 1,6-bisphosphate (R03237, EC 2.7.1.11). Catalysed by 6-phosphofructokinase 1: pfkA.
* D-Tagatose 6-phosphate <=> D-Tagatose 1,6-bisphosphate. UTP + D-Tagatose 6-phosphate <=> UDP + D-Tagatose 1,6-bisphosphate (R03238, EC 2.7.1.11). Catalysed by 6-phosphofructokinase 1: pfkA.
* D-Tagatose 6-phosphate <=> D-Tagatose 1,6-bisphosphate. ITP + D-Tagatose 6-phosphate <=> IDP + D-Tagatose 1,6-bisphosphate (R03239, EC 2.7.1.11). Catalysed by 6-phosphofructokinase 1: pfkA.
* 3'-Phosphoadenylyl sulfate <=> Adenylyl sulfate. 3'-Phosphoadenylyl sulfate + H2O <=> Adenylyl sulfate + Orthophosphate (R00508, EC 3.1.3.7). Catalysed by bifunctional oligoribonuclease and PAP phosphatase NrnA: HPPSJP_3380.
* D-Galactose 6-phosphate <=> D-Tagatose 6-phosphate (R03240, EC 5.3.1.26). Catalysed by galactose-6-phosphate isomerase: HPPSJP_4860, lacA (HPPSJP_4870).
* sn-Glycerol 3-phosphate <=> Glycerone phosphate. sn-Glycerol 3-phosphate + NAD+ <=> Glycerone phosphate + NADH + H+ (R00842, EC 1.1.1.94). Catalysed by glycerol-3-phosphate dehydrogenase (NAD(P)+): gpsA (HPPSJP_0860).
* sn-Glycerol 3-phosphate <=> Glycerone phosphate. sn-Glycerol 3-phosphate + NADP+ <=> Glycerone phosphate + NADPH + H+ (R00844, EC 1.1.1.94). Catalysed by glycerol-3-phosphate dehydrogenase (NAD(P)+): gpsA.
* sn-Glycerol 3-phosphate <=> Glycerol. ATP + Glycerol <=> ADP + sn-Glycerol 3-phosphate (R00847, EC 2.7.1.30). Catalysed by glycerol kinase: glpK (HPPSJP_2490).
* sn-Glycerol 3-phosphate <=> 1-Acyl-sn-glycerol 3-phosphate. Acyl phosphate + sn-Glycerol 3-phosphate <=> 1-Acyl-sn-glycerol 3-phosphate + Orthophosphate (R12241, EC 2.3.1.275). Catalysed by acyl phosphate:glycerol-3-phosphate acyltransferase: plsY (HPPSJP_2590).
* N-Acetyl-D-glucosamine 6-phosphate <=> D-Glucosamine 6-phosphate. N-Acetyl-D-glucosamine 6-phosphate + H2O <=> D-Glucosamine 6-phosphate + Acetate (R02059, EC 3.5.1.25). Catalysed by N-acetylglucosamine-6-phosphate deacetylase: HPPSJP_0050, HPPSJP_2860.
* CDP-diacylglycerol <=> Phosphatidylglycerophosphate. CDP-diacylglycerol + sn-Glycerol 3-phosphate <=> CMP + Phosphatidylglycerophosphate (R01801, EC 2.7.8.5). Catalysed by CDP-diacylglycerol---glycerol-3-phosphate 3-phosphatidyltransferase: HPPSJP_0920.
* Phosphatidylglycerophosphate <=> Phosphatidylglycerol. Phosphatidylglycerophosphate + H2O <=> Phosphatidylglycerol + Orthophosphate (R02029, EC 3.1.3.27). Catalysed by phosphatidylglycerophosphatase: HPPSJP_3100.
* Cardiolipin <=> Phosphatidylglycerol. 2 Phosphatidylglycerol <=> Cardiolipin + Glycerol (R07390, EC 2.7.8.-). Catalysed by cardiolipin synthase A/B: cls (HPPSJP_0320).
* D-Glucose 6-phosphate <=> D-Glucose. ATP + D-Glucose <=> ADP + D-Glucose 6-phosphate (R00299, EC 2.7.1.2). Catalysed by glucokinase: glcK.
* D-Glucose 6-phosphate <=> D-Fructose 6-phosphate (R00771, EC 5.3.1.9). Catalysed by glucose-6-phosphate isomerase: pgi.
* Deoxycytidine <=> dCMP. ATP + Deoxycytidine <=> ADP + dCMP (R01666, EC 2.7.1.74). Catalysed by deoxyadenosine/deoxycytidine kinase: HPPSJP_4180, HPPSJP_4200.
* (R)-S-Lactoylglutathione <=> (R)-Lactate. (R)-S-Lactoylglutathione + H2O <=> Glutathione + (R)-Lactate (R01736, EC 3.1.2.6). Catalysed by hydroxyacylglutathione hydrolase: HPPSJP_3490.
* Nicotinamide-beta-riboside <=> Nicotinamide. Nicotinamide-beta-riboside + Orthophosphate <=> Nicotinamide + alpha-D-Ribose 1-phosphate (R02294, EC 2.4.2.1). Catalysed by purine-nucleoside phosphorylase: deoD.
* Nicotinamide D-ribonucleotide <=> NAD+. ATP + Nicotinamide D-ribonucleotide <=> Diphosphate + NAD+ (R00137, EC 2.7.7.18). Catalysed by nicotinate-nucleotide adenylyltransferase: HPPSJP_4230.
* Nicotinamide D-ribonucleotide <=> Nicotinate D-ribonucleotide. Nicotinamide D-ribonucleotide + H2O <=> Nicotinate D-ribonucleotide + Ammonia (R02322, EC 3.5.1.42). Catalysed by nicotinamide-nucleotide amidase: HPPSJP_0940.
* Deoxycytidine <=> Deoxyuridine. Deoxycytidine + H2O <=> Deoxyuridine + Ammonia (R02485, EC 3.5.4.5). Catalysed by cytidine deaminase: HPPSJP_1060.
* Deoxyuridine <=> dUMP. ATP + Deoxyuridine <=> ADP + dUMP (R02099, EC 2.7.1.21). Catalysed by thymidine kinase: tdk.
* Deoxyuridine <=> Uracil. Deoxyuridine + Orthophosphate <=> Uracil + 2-Deoxy-D-ribose 1-phosphate (R02484, EC 2.4.2.2, 2.4.2.1). Catalysed by pyrimidine-nucleoside phosphorylase: pdp; purine-nucleoside phosphorylase: deoD.
* beta-D-Fructose 6-phosphate <=> alpha-D-Glucose 6-phosphate. alpha-D-Glucose 6-phosphate <=> beta-D-Fructose 6-phosphate (R02740, EC 5.3.1.9). Catalysed by glucose-6-phosphate isomerase: pgi.
* 2-Deoxy-D-ribose 5-phosphate <=> D-Glyceraldehyde 3-phosphate. 2-Deoxy-D-ribose 5-phosphate <=> D-Glyceraldehyde 3-phosphate + Acetaldehyde (R01066, EC 4.1.2.4). Catalysed by deoxyribose-phosphate aldolase: deoC (HPPSJP_4250).
* 3-Mercaptolactate <=> Mercaptopyruvate. 3-Mercaptolactate + NAD+ <=> Mercaptopyruvate + NADH + H+ (R03104, EC 1.1.1.27). Catalysed by L-lactate dehydrogenase: ldh.
* 2',3'-Cyclic AMP <=> 3'-AMP. 2',3'-Cyclic AMP + H2O <=> 3'-AMP (R03537, EC 3.1.4.16). Catalysed by 2',3'-cyclic-nucleotide 2'-phosphodiesterase: HPPSJP_0960.
* 2',3'-Cyclic UMP <=> 3'-UMP. 2',3'-Cyclic UMP + H2O <=> 3'-UMP (R03538, EC 3.1.4.16). Catalysed by 2',3'-cyclic-nucleotide 2'-phosphodiesterase: HPPSJP_0960.
* Carbamate <=> Carbamoyl phosphate. ATP + Carbamate <=> ADP + Carbamoyl phosphate (R01395, EC 2.7.2.2). Catalysed by carbamate kinase: arcC.
* L-Selenocysteine <=> L-Alanine + Hydrogen selenide. L-Selenocysteine + Reduced acceptor <=> Hydrogen selenide + L-Alanine + Acceptor (R03599, EC 4.4.1.16). Catalysed by cysteine desulfurase / selenocysteine lyase: HPPSJP_1450.
* Glutaminyl-tRNA <=> L-Glutamyl-tRNA(Gln). Glutaminyl-tRNA + L-Glutamate + Orthophosphate + ADP <=> L-Glutamyl-tRNA(Gln) + L-Glutamine + ATP + H2O (R03905, EC 6.3.5.7). Catalysed by aspartyl-tRNA(Asn)/glutamyl-tRNA(Gln) amidotransferase subunit A: gatA (HPPSJP_1010); aspartyl-tRNA(Asn)/glutamyl-tRNA(Gln) amidotransferase subunit B: gatB (HPPSJP_1020).
* L-Glutamyl-tRNA(Gln) <=> L-Glutamate. ATP + L-Glutamate + tRNA(Gln) <=> AMP + Diphosphate + L-Glutamyl-tRNA(Gln) (R03651, EC 6.1.1.24). Catalysed by nondiscriminating glutamyl-tRNA synthetase: gltX.
* 2',3'-Cyclic CMP <=> 3'-CMP. 2',3'-Cyclic CMP + H2O <=> 3'-CMP (R03929, EC 3.1.4.16). Catalysed by 2',3'-cyclic-nucleotide 2'-phosphodiesterase: HPPSJP_0960.
* L-Selenomethionine <=> Selenomethionyl-tRNA(Met). ATP + L-Selenomethionine + tRNA(Met) <=> AMP + Diphosphate + Selenomethionyl-tRNA(Met) (R04773, EC 6.1.1.10). Catalysed by methionyl-tRNA synthetase: metG (HPPSJP_5220).
* 2',3'-Cyclic GMP <=> Guanosine 3'-phosphate. 2',3'-Cyclic GMP + H2O <=> Guanosine 3'-phosphate (R05135, EC 3.1.4.16). Catalysed by 2',3'-cyclic-nucleotide 2'-phosphodiesterase: HPPSJP_0960.
* (R)-Lipoate <=> Lipoyl-AMP. ATP + (R)-Lipoate <=> Diphosphate + Lipoyl-AMP (R07770, EC 6.3.1.20). Catalysed by lipoate---protein ligase: lplJ.
* (R)-Lipoate <=> Enzyme N6-(lipoyl)lysine. ATP + (R)-Lipoate + [Lipoyl-carrier protein]-L-lysine <=> Protein N6-(lipoyl)lysine + AMP + Diphosphate (R11143, EC 6.3.1.20). Catalysed by lipoate---protein ligase: lplJ.
* Acyl-[acyl-carrier protein] <=> Acyl phosphate. Acyl-[acyl-carrier protein] + Orthophosphate <=> Acyl phosphate + Acyl-carrier protein (R12240, EC 2.3.1.274). Catalysed by phosphate acyltransferase: plsX (HPPSJP_4400).
* (R)-Lipoate <=> Lipoylprotein. ATP + (R)-Lipoate + Glycine cleavage system H <=> Lipoylprotein + AMP + Diphosphate (R12433, EC 6.3.1.20). Catalysed by lipoate---protein ligase: lplJ.
* Dihydrolipoate <=> Dihydrolipoyl-AMP. ATP + Dihydrolipoate <=> Dihydrolipoyl-AMP + Diphosphate (R12434). Catalysed by lipoate---protein ligase: lplJ.

Other genes on the map:
* HPPSJP_1200: F0F1 ATP synthase subunit A [K02108]
* HPPSJP_1220: hypothetical protein [K02109]
* HPPSJP_1210: hypothetical protein [K02110]
* atpA (HPPSJP_1240): ATP synthase subunit alpha [K02111; EC 7.1.2.2, 7.2.2.1]
* atpD (HPPSJP_1260): ATP synthase subunit beta [K02112; EC 7.1.2.2, 7.2.2.1]
* HPPSJP_1230: hypothetical protein [K02113]
* HPPSJP_1270: hypothetical protein [K02114]
* atpG (HPPSJP_1250): ATP synthase gamma chain [K02115]
* nagB (HPPSJP_0060): glucosamine-6-phosphate deaminase [K02564; EC 3.5.99.6]
* HPPSJP_2870: hypothetical protein [K02564; EC 3.5.99.6]

Name of this pathway: Metabolic pathways - Candidatus Hepatoplasma scabrum
KEGG pathway hsg01100
Class: Pathway map

Modules complete in this genome:
* Glycolysis, core module involving three-carbon compounds (M00002)
* PRPP biosynthesis, ribose-5P => PRPP (M00005)
* Glycolysis (Embden-Meyerhof pathway), glucose => pyruvate (M00001)
* UDP-Glc biosynthesis, Glc => UDP-Glc (M00549)
* F-type ATPase, prokaryotes and chloroplasts (M00157)
* Phosphate acetyltransferase-acetate kinase pathway, acetyl-CoA => acetate (M00579)
